One subsystem of model_r1 (LabFisUFV/lista-GEM), a genome-scale metabolic model of an organism or community that the file does not name: 28 reactions and 28 genes.

1. 1-pyrroline-5-carboxylate dehydrogenase, EC 1.2.1.88
   1-pyrroline-5-carboxylate + 2 H2O + NAD ⇌ H+ + L-glutamate + NADH  (mitochondrion)
   Genes: ODQ71890.1
   Note: Included by getModelFromHomology

2. aspartate transaminase, EC 2.6.1.1
   L-glutamate + oxaloacetate → 2-oxoglutarate + L-aspartate  (mitochondrion)
   Genes: ODQ71164.1 or ODQ72051.1 or ODQ71164.1 or ODQ72051.1
   Note: Included by getModelFromHomology

3. L-alanine transaminase, EC 2.6.1.2
   2-oxoglutarate + L-alanine ⇌ L-glutamate + pyruvate  (mitochondrion)
   Genes: ODQ72596.1
   Note: Included by getModelFromHomology

4. L-erythro-4-hydroxyglutamate:2-oxoglutarate aminotransferase, EC 2.6.1.1
   2-oxoglutarate + erythro-4-hydroxy-L-glutamic acid → L-glutamate + 4-hydroxy-2-oxoglutarate  (mitochondrion)
   Genes: ODQ71164.1 or ODQ72051.1 or ODQ71164.1 or ODQ72051.1
   Note: Included by getModelFromHomology

5. adenylosuccinate lyase (AICAR), EC 4.3.2.2
   5'-phosphoribosyl-4-(N-succinocarboxamide)-5-aminoimidazole → AICAR + fumarate  (cytoplasm)
   Genes: ODQ75753.1
   Note: Included by getModelFromHomology

6. adenylosuccinate lyase, EC 4.3.2.2
   adenylo-succinate ⇌ AMP + fumarate  (cytoplasm)
   Genes: ODQ75753.1
   Note: Included by getModelFromHomology

7. argininosuccinate lyase, EC 4.3.2.1
   (N(omega)-L-arginino)succinic acid ⇌ fumarate + L-arginine  (cytoplasm)
   Genes: ODQ76738.1
   Note: Included by getModelFromHomology

8. adenylosuccinate synthase, EC 6.3.4.4
   GTP + IMP + L-aspartate → adenylo-succinate + GDP + 2 H+ + phosphate  (cytoplasm)
   Genes: ODQ70172.1
   Note: Included by getModelFromHomology

9. alanine glyoxylate aminotransferase, EC 2.6.1.44
   glyoxylate + L-alanine → L-glycine + pyruvate  (cytoplasm)
   Genes: ODQ70843.1
   Note: Included by getModelFromHomology

10. L-1-pyrroline-3-hydroxy-5-carboxylate dehydrogenase, EC 1.2.1.88
   1-pyrroline-3-hydroxy-5-carboxylic acid + 2 H2O + NAD ⇌ erythro-4-hydroxy-L-glutamic acid + H+ + NADH  (mitochondrion)
   Genes: ODQ71890.1
   Note: Included by getModelFromHomology

11. L-4-hydroxyglutamate semialdehyde dehydrogenase, EC 1.2.1.88
   H2O + L-4-hydroxyglutamic semialdehyde + NAD ⇌ erythro-4-hydroxy-L-glutamic acid + 2 H+ + NADH  (mitochondrion)
   Genes: ODQ71890.1
   Note: Included by getModelFromHomology

12. 4-aminobutyrate transaminase, EC 2.6.1.19
   2-oxoglutarate + gamma-aminobutyrate → L-glutamate + succinic semialdehyde  (cytoplasm)
   Genes: ODQ74274.1
   Note: Included by getModelFromHomology

13. aspartate transaminase, EC 2.6.1.1
   2-oxoglutarate + L-aspartate ⇌ L-glutamate + oxaloacetate  (cytoplasm)
   Genes: ODQ71164.1 or ODQ72051.1 or ODQ71164.1 or ODQ72051.1
   Note: Included by getModelFromHomology

14. glutamate decarboxylase, EC 4.1.1.15
   H+ + L-glutamate → CO2 + gamma-aminobutyrate  (cytoplasm)
   Genes: ODQ71733.1 or ODQ71976.1
   Note: Included by getModelFromHomology

15. glutamate dehydrogenase (NAD), EC 1.4.1.2
   H2O + L-glutamate + NAD → 2-oxoglutarate + ammonium + H+ + NADH  (cytoplasm)
   Genes: ODQ69918.1
   Note: Included by getModelFromHomology

16. glutamate dehydrogenase (NADP), EC 1.4.1.4
   2-oxoglutarate + ammonium + H+ + NADPH → H2O + L-glutamate + NADP(+)  (cytoplasm)
   Genes: ODQ71895.1
   Note: Included by getModelFromHomology

17. glutamine synthetase, EC 6.3.1.2
   ammonium + ATP + L-glutamate → ADP + H+ + L-glutamine + phosphate  (cytoplasm)
   Genes: ODQ74363.1
   Note: Included by getModelFromHomology

18. asparagine synthase (glutamine-hydrolysing), EC 6.3.5.4
   ATP + H2O + L-aspartate + L-glutamine → AMP + diphosphate + H+ + L-asparagine + L-glutamate  (cytoplasm)
   Genes: ODQ72114.1
   Note: Included by getModelFromHomology

19. carbamoyl-phosphate synthase (glutamine-hydrolysing), EC 2.1.3.2, 6.3.5.5
   2 ATP + bicarbonate + H2O + L-glutamine → 2 ADP + carbamoyl phosphate + 2 H+ + L-glutamate + phosphate  (cytoplasm)
   Genes: ODQ74168.1 or ODQ74195.1 or ODQ74932.1 or ODQ74195.1 or (ODQ74932.1 and ODQ74168.1) or ODQ74932.1
   Note: Included by getModelFromHomology

20. aspartate carbamoyltransferase, EC 2.1.3.2, 6.3.5.5
   carbamoyl phosphate + L-aspartate → H+ + N-carbamoyl-L-aspartate + phosphate  (cytoplasm)
   Genes: ODQ74195.1 or ODQ74932.1 or ODQ74168.1 or ODQ74932.1 or ODQ74168.1 or ODQ74195.1 or ODQ74932.1
   Note: Included by getModelFromHomology

21. glutamate synthase (NADH2), EC 1.4.1.14
   2-oxoglutarate + H+ + L-glutamine + NADH → 2 L-glutamate + NAD  (cytoplasm)
   Genes: ODQ72409.1
   Note: Included by getModelFromHomology

22. glutamine-fructose-6-phosphate transaminase, EC 2.6.1.16
   D-fructose 6-phosphate + L-glutamine → alpha-D-glucosamine 6-phosphate + L-glutamate  (cytoplasm)
   Genes: ODQ70385.1 or ODQ70390.1
   Note: Included by getModelFromHomology

23. phosphoribosylpyrophosphate amidotransferase, EC 2.4.2.14
   H2O + L-glutamine + PRPP → 5-phosphoribosylamine + diphosphate + L-glutamate  (cytoplasm)
   Genes: ODQ73568.1
   Note: Included by getModelFromHomology

24. succinate-semialdehyde dehydrogenase (NADP), EC 1.2.1.16
   H2O + NADP(+) + succinic semialdehyde → 2 H+ + NADPH + succinate  (cytoplasm)
   Genes: ODQ69191.1 or ODQ70419.1 or ODQ71777.1 or ODQ72007.1 or ODQ73381.1 or ODQ75322.1
   Note: Included by getModelFromHomology

25. L-erythro-4-hydroxyglutamate:2-oxoglutarate aminotransferase, EC 2.6.1.1
   2-oxoglutarate + erythro-4-hydroxy-L-glutamic acid → L-glutamate + 4-hydroxy-2-oxoglutarate  (cytoplasm)
   Genes: ODQ71164.1 or ODQ72051.1 or ODQ71164.1 or ODQ72051.1
   Note: Included by getModelFromHomology

26. aspartate transaminase, EC 2.6.1.1
   2-oxoglutarate + L-aspartate ⇌ L-glutamate + oxaloacetate  (peroxisome)
   Genes: ODQ71164.1 or ODQ72051.1 or ODQ71164.1 or ODQ72051.1
   Note: Included by getModelFromHomology

27. tyrosine transaminase, EC 2.6.1.1
   3-(4-hydroxyphenyl)pyruvate + L-glutamate → 2-oxoglutarate + L-tyrosine  (peroxisome)
   Genes: ODQ71164.1 or ODQ72051.1 or ODQ71164.1 or ODQ72051.1
   Note: Included by getModelFromHomology

28. L-erythro-4-hydroxyglutamate:2-oxoglutarate aminotransferase, EC 2.6.1.1
   2-oxoglutarate + erythro-4-hydroxy-L-glutamic acid → 4-hydroxy-2-oxoglutarate + L-glutamate  (peroxisome)
   Genes: ODQ71164.1 or ODQ72051.1 or ODQ71164.1 or ODQ72051.1
   Note: Included by getModelFromHomology

Subsystem: Alanine, aspartate and glutamate metabolism